blankName (QuantitativeBiology/ai-hackathon-humangem): Fatty acid elongation (odd-chain)
Organism: Homo sapiens
12 reactions and 15 genes.

1. MAR02259, EC 2.3.1.199
   H+ + heptadecanoyl-CoA + malonyl-CoA -> 3-oxononadecanoyl-CoA + CO2 + CoA  (cytosol)
   Genes: ELOVL5 or ELOVL1 or ELOVL4 or ELOVL3 or ELOVL7 or ELOVL6 or ELOVL2
   Evidence: PMID 10479480

2. MAR02260, EC 1.1.1.330
   3-oxononadecanoyl-CoA + H+ + NADPH -> 3-hydroxynonadecanoyl-CoA + NADP+  (cytosol)
   Genes: HSD17B12
   Evidence: PMID 10479480

3. MAR02261, EC 4.2.1.134
   3-hydroxynonadecanoyl-CoA -> (2E)-nonadecenoyl-CoA + H2O  (cytosol)
   Genes: HACD3 or HIGD2A or HACD1 or HACD4 or HACD2
   Evidence: PMID 10479480

4. MAR02262, EC 1.3.1.93
   (2E)-nonadecenoyl-CoA + H+ + NADPH -> NADP+ + nonadecanoyl-CoA  (cytosol)
   Genes: TECR or TECRL
   Evidence: PMID 10479480

5. MAR02263, EC 2.3.1.199
   H+ + malonyl-CoA + nonadecanoyl-CoA -> 3-oxoheneicosanoyl-CoA + CO2 + CoA  (cytosol)
   Genes: ELOVL5 or ELOVL1 or ELOVL4 or ELOVL3 or ELOVL7 or ELOVL6 or ELOVL2
   Evidence: PMID 10479480

6. MAR02264, EC 1.1.1.330
   3-oxoheneicosanoyl-CoA + H+ + NADPH -> 3-hydroxyheneicosanoyl-CoA + NADP+  (cytosol)
   Genes: HSD17B12
   Evidence: PMID 10479480

7. MAR02265, EC 4.2.1.134
   3-hydroxyheneicosanoyl-CoA -> (2E)-heneicosenoyl-CoA + H2O  (cytosol)
   Genes: HACD3 or HIGD2A or HACD1 or HACD4 or HACD2
   Evidence: PMID 10479480

8. MAR02266, EC 1.3.1.93
   (2E)-heneicosenoyl-CoA + H+ + NADPH -> heneicosanoyl-CoA + NADP+  (cytosol)
   Genes: TECR or TECRL
   Evidence: PMID 10479480

9. MAR02267, EC 2.3.1.199
   H+ + heneicosanoyl-CoA + malonyl-CoA -> 3-oxotricosanoyl-CoA + CO2 + CoA  (cytosol)
   Genes: ELOVL5 or ELOVL1 or ELOVL4 or ELOVL3 or ELOVL7 or ELOVL6 or ELOVL2
   Evidence: PMID 10479480

10. MAR02268, EC 1.1.1.330
   3-oxotricosanoyl-CoA + H+ + NADPH -> 3-hydroxytricosanoyl-CoA + NADP+  (cytosol)
   Genes: HSD17B12
   Evidence: PMID 10479480

11. MAR02269, EC 4.2.1.134
   3-hydroxytricosanoyl-CoA -> (2E)-tricosenoyl-CoA + H2O  (cytosol)
   Genes: HACD3 or HIGD2A or HACD1 or HACD4 or HACD2
   Evidence: PMID 10479480

12. MAR02270, EC 1.3.1.93
   (2E)-tricosenoyl-CoA + H+ + NADPH -> NADP+ + tricosanoyl-CoA  (cytosol)
   Genes: TECR
   Evidence: PMID 10479480

Genes: ELOVL5, ELOVL1, ELOVL4, ELOVL3, ELOVL7, ELOVL6, ELOVL2, HSD17B12, HACD3, HIGD2A, HACD1, HACD4, HACD2, TECR, TECRL